One subsystem of Path2Models BMID000000142695, a genome-scale metabolic model of Ruminococcus champanellensis (strain DSM 18848 / JCM 17042 / 18P13): 3 reactions and 3 genes.
The model assigns no subsystems; reactions are grouped by the KEGG pathway of their KEGG reaction, so a group may be only a fragment of its pathway. Arrows are two-way because the pipeline did not curate directions.

1. ATP:D-xylulose 5-phosphotransferase, EC 2.7.1.17
   H(+) + D-xylulose 5-phosphate(2-) + ADP <=> ATP + D-Xylulose  (intracellular)
   Genes: xylB [RUM_11310]

2. D-xylose aldose-ketose-isomerase, EC 5.3.1.5
   D-xylose <=> D-Xylulose  (intracellular)
   Genes: xylA [RUM_11300]

3. UDP-glucose:NAD+ 6-oxidoreductase, EC 1.1.1.22
   H2O + UDP-D-glucose(2-) + 2 NAD(+) <=> 3 H(+) + 2 NADH(2-) + UDP-alpha-D-glucuronate(3-)  (intracellular)
   Genes: RUM_RS04620 [RUM_09620]

Subsystem: Pentose and glucuronate interconversions